Glycerophospholipid metabolism in an organism or community that the file does not name
Subsystem of SRR9274569.asm1 (Gibbons-Lab/2021_microbiome_course_data), a genome-scale metabolic model of an organism or community that the file does not name. It holds 85 reactions and 9 genes.
The model file names no subsystems; reactions are grouped by the subsystem or pathway that their identifiers have in BiGG, VMH, KEGG or MetaCyc, so a group may be only a fragment of its pathway.

reaction | equation | compartment | EC | gene rule | PMID
2-acyl-glycerophospho-ethanolamine acyltransferase (n-C14:0) | 2-Acyl-sn-glycero-3-phosphoethanolamine (n-C14:0) + ATP + Tetradecanoate (n-C14:0) => AMP + Phosphatidylethanolamine (ditetradecanoyl, n-C14:0) + Diphosphate | cytosol | - | k141_31_16 | -
2-acyl-glycerophospho-ethanolamine acyltransferase (n-C16:0) | 2-Acyl-sn-glycero-3-phosphoethanolamine (n-C16:0) + ATP + Hexadecanoate (n-C16:0) => AMP + Phosphatidylethanolamine (dihexadecanoyl, n-C16:0) + Diphosphate | cytosol | 2.3.1.40 | k141_31_16 | -
2-acyl-glycerophospho-ethanolamine acyltransferase (n-C18:0) | 2-Acyl-sn-glycero-3-phosphoethanolamine (n-C18:0) + ATP + Octadecanoate (n-C18:0) => AMP + Phosphatidylethanolamine (dioctadecanoyl, n-C18:0) + Diphosphate | cytosol | 2.3.1.40 | k141_31_16 | -
2-acyl-glycerophospho-ethanolamine acyltransferase (n-C18:1) | 2-Acyl-sn-glycero-3-phosphoethanolamine (n-C18:1) + ATP + Octadecenoate (n-C18:1) => AMP + Phosphatidylethanolamine (dioctadec-11-enoyl, n-C18:1) + Diphosphate | cytosol | - | k141_31_16 | -
2-acyl-glycerophospho-glycerol acyltransferase (n-C14:0) | 2-Acyl-sn-glycero-3-phosphoglycerol (n-C14:0) + ATP + Tetradecanoate (n-C14:0) => AMP + Phosphatidylglycerol (ditetradecanoyl, n-C14:0) + Diphosphate | cytosol | - | k141_31_16 | -
2-acyl-glycerophospho-glycerol acyltransferase (n-C16:0) | 2-Acyl-sn-glycero-3-phosphoglycerol (n-C16:0) + ATP + Hexadecanoate (n-C16:0) => AMP + Phosphatidylglycerol (dihexadecanoyl, n-C16:0) + Diphosphate | cytosol | - | k141_31_16 | -
2-acyl-glycerophospho-glycerol acyltransferase (n-C18:0) | 2-Acyl-sn-glycero-3-phosphoglycerol (n-C18:0) + ATP + Octadecanoate (n-C18:0) => AMP + Phosphatidylglycerol (dioctadecanoyl, n-C18:0) + Diphosphate | cytosol | - | k141_31_16 | -
2-acyl-glycerophospho-glycerol acyltransferase (n-C18:1) | 2-Acyl-sn-glycero-3-phosphoglycerol (n-C18:1) + ATP + Octadecenoate (n-C18:1) => AMP + Phosphatidylglycerol (dioctadec-11-enoyl, n-C18:1) + Diphosphate | cytosol | - | k141_31_16 | -
Diacylglycerol kinase (n-C14:0) | 1,2-Diacyl-sn-glycerol (ditetradecanoyl, n-C14:0) + ATP => ADP + H+ + 1,2-ditetradecanoyl-sn-glycerol 3-phosphate | cytosol | - | - | -
CDP-diacylglycerol synthetase (n-C14:0) | CTP + H+ + 1,2-ditetradecanoyl-sn-glycerol 3-phosphate => CDP-1,2-ditetradecanoylglycerol + Diphosphate | cytosol | 2.7.7.41 | k141_36_173 | -
Phosphatidylglycerol synthase (n-C14:0) | CDP-1,2-ditetradecanoylglycerol + Glycerol 3-phosphate => CMP + H+ + Phosphatidylglycerophosphate (ditetradecanoyl, n-C14:0) | cytosol | - | k141_35_151 or k141_36_184 | -
Diacylglycerol kinase (n-C14:1) | 1,2-Diacyl-sn-glycerol (ditetradec-7-enoyl, n-C14:1) + ATP => ADP + H+ + 1,2-ditetradec-7-enoyl-sn-glycerol 3-phosphate | cytosol | - | - | -
CDP-diacylglycerol synthetase (n-C14:1) | CTP + H+ + 1,2-ditetradec-7-enoyl-sn-glycerol 3-phosphate => CDP-1,2-ditetradec-7-enoylglycerol + Diphosphate | cytosol | 2.7.7.41 | k141_36_173 | -
Phosphatidylglycerol synthase (n-C14:1) | CDP-1,2-ditetradec-7-enoylglycerol + Glycerol 3-phosphate => CMP + H+ + Phosphatidylglycerophosphate (ditetradec-7-enoyl, n-C14:1) | cytosol | - | k141_35_151 or k141_36_184 | -
Diacylglycerol kinase (n-C16:0) | 1,2-Diacyl-sn-glycerol (dihexadecanoyl, n-C16:0) + ATP => ADP + H+ + 1,2-dihexadecanoyl-sn-glycerol 3-phosphate | cytosol | 2.7.1.107 | k141_39_153 | -
CDP-diacylglycerol synthetase (n-C16:0) | CTP + H+ + 1,2-dihexadecanoyl-sn-glycerol 3-phosphate => CDP-1,2-dihexadecanoylglycerol + Diphosphate | cytosol | 2.7.7.41 | k141_36_173 | -
Phosphatidylglycerol synthase (n-C16:0) | CDP-1,2-dihexadecanoylglycerol + Glycerol 3-phosphate => CMP + H+ + Phosphatidylglycerophosphate (dihexadecanoyl, n-C16:0) | cytosol | 2.7.8.5 | k141_35_151 or k141_36_184 | -
Phosphatidylglycerol phosphate phosphatase (n-C16:0) | H2O + Phosphatidylglycerophosphate (dihexadecanoyl, n-C16:0) => Phosphatidylglycerol (dihexadecanoyl, n-C16:0) + Phosphate | cytosol | 3.1.3.27 | k141_19_8 | -
Diacylglycerol kinase (n-C16:1) | 1,2-Diacyl-sn-glycerol (dihexadec-9-enoyl, n-C16:1) + ATP => ADP + H+ + 1,2-dihexadec-9-enoyl-sn-glycerol 3-phosphate | cytosol | - | - | -
CDP-diacylglycerol synthetase (n-C16:1) | CTP + H+ + 1,2-dihexadec-9-enoyl-sn-glycerol 3-phosphate => CDP-1,2-dihexadec-9-enoylglycerol + Diphosphate | cytosol | 2.7.7.41 | k141_36_173 | -
Phosphatidylglycerol synthase (n-C16:1) | CDP-1,2-dihexadec-9-enoylglycerol + Glycerol 3-phosphate => CMP + H+ + Phosphatidylglycerophosphate (dihexadec-9-enoyl, n-C16:1) | cytosol | 2.7.8.5 | k141_35_151 or k141_36_184 | -
Diacylglycerol kinase (n-C18:0) | 1,2-Diacyl-sn-glycerol (dioctadecanoyl, n-C18:0) + ATP => ADP + H+ + 1,2-dioctadecanoyl-sn-glycerol 3-phosphate | cytosol | - | - | -
CDP-diacylglycerol synthetase (n-C18:0) | CTP + H+ + 1,2-dioctadecanoyl-sn-glycerol 3-phosphate => CDP-1,2-dioctadecanoylglycerol + Diphosphate | cytosol | 2.7.7.41 | k141_36_173 | -
CDP-Diacylglycerol pyrophostatase (n-C18:0) | CDP-1,2-dioctadecanoylglycerol + H2O => CMP + 2 H+ + 1,2-dioctadecanoyl-sn-glycerol 3-phosphate | cytosol | 3.6.1.26 | - | -
Phosphatidylglycerol synthase (n-C18:0) | CDP-1,2-dioctadecanoylglycerol + Glycerol 3-phosphate => CMP + H+ + Phosphatidylglycerophosphate (dioctadecanoyl, n-C18:0) | cytosol | 2.7.8.5 | k141_35_151 or k141_36_184 | -
Diacylglycerol kinase (n-C18:1) | 1,2-Diacyl-sn-glycerol (dioctadec-11-enoyl, n-C18:1) + ATP => ADP + H+ + 1,2-dioctadec-11-enoyl-sn-glycerol 3-phosphate | cytosol | - | - | -
CDP-diacylglycerol synthetase (n-C18:1) | CTP + H+ + 1,2-dioctadec-11-enoyl-sn-glycerol 3-phosphate => CDP-1,2-dioctadec-11-enoylglycerol + Diphosphate | cytosol | 2.7.7.41 | k141_36_173 | -
Phosphatidylglycerol synthase (n-C18:1) | CDP-1,2-dioctadec-11-enoylglycerol + Glycerol 3-phosphate => CMP + H+ + Phosphatidylglycerophosphate (dioctadec-11-enoyl, n-C18:1) | cytosol | 2.7.8.5 | k141_35_151 or k141_36_184 | -
Glycerol 3 phosphate dehydrogenase  NAD | Dihydroxyacetone phosphate + H+ + Nicotinamide adenine dinucleotide - reduced <=> Glycerol 3-phosphate + Nicotinamide adenine dinucleotide | cytosol | 1.1.1.8, 1.1.1.94 | k141_39_201 | -
Glycerol-3-phosphate acyltransferase (C12:0) | Dodecanoyl-ACP (n-C12:0ACP) + Glycerol 3-phosphate => 1-dodecanoyl-sn-glycerol 3-phosphate + Acyl carrier protein | cytosol | 2.3.1.15 | - | -
1-tetradecanoyl-sn-glycerol 3-phosphate O-acyltransferase (n-C12:0) | 1-dodecanoyl-sn-glycerol 3-phosphate + Dodecanoyl-ACP (n-C12:0ACP) => Acyl carrier protein + 1,2-didodecanoyl-sn-glycerol 3-phosphate | cytosol | 2.3.1.51 | k141_35_140 | -
CDP-diacylglycerol synthetase (n-C12:0) | CTP + H+ + 1,2-didodecanoyl-sn-glycerol 3-phosphate => CDP-1,2-didodecanoylglycerol + Diphosphate | cytosol | 2.7.7.41 | k141_36_173 | -
Phosphatidylglycerol synthase (n-C12:0) | CDP-1,2-didodecanoylglycerol + Glycerol 3-phosphate => CMP + H+ + Phosphatidylglycerophosphate (didodecanoyl, n-C12:0) | cytosol | 2.7.8.5 | k141_35_151 or k141_36_184 | -
Glycerol-3-phosphate acyltransferase (C14:1) | Glycerol 3-phosphate + Cis-tetradec-7-enoyl-[acyl-carrier protein] (n-C14:1) => 1-tetradec-7-enoyl-sn-glycerol 3-phosphate + Acyl carrier protein | cytosol | 2.3.1.15 | - | -
1-tetradec-7-enoyl-sn-glycerol 3-phosphate O-acyltransferase (n-C14:1) | 1-tetradec-7-enoyl-sn-glycerol 3-phosphate + Cis-tetradec-7-enoyl-[acyl-carrier protein] (n-C14:1) => Acyl carrier protein + 1,2-ditetradec-7-enoyl-sn-glycerol 3-phosphate | cytosol | 2.3.1.51 | k141_35_140 | -
Glycerol-3-phosphate acyltransferase (C16:1) | Glycerol 3-phosphate + Cis-hexadec-9-enoyl-[acyl-carrier protein] (n-C16:1) => 1-hexadec-9-enoyl-sn-glycerol 3-phosphate + Acyl carrier protein | cytosol | 2.3.1.15 | - | -
1-hexadec-7-enoyl-sn-glycerol 3-phosphate O-acyltransferase (n-C16:1) | 1-hexadec-9-enoyl-sn-glycerol 3-phosphate + Cis-hexadec-9-enoyl-[acyl-carrier protein] (n-C16:1) => Acyl carrier protein + 1,2-dihexadec-9-enoyl-sn-glycerol 3-phosphate | cytosol | 2.3.1.51 | k141_35_140 | -
Glycerophosphodiester phosphodiesterase (Glycerophosphoethanolamine) | Sn-Glycero-3-phosphoethanolamine + H2O => Ethanolamine + Glycerol 3-phosphate + H+ | cytosol | 3.1.4.2, 3.1.4.46 | k141_39_141 | -
Lysophospholipase L2 (2-acylglycerophosphoglycerol, n-C12:0) | 2-Acyl-sn-glycero-3-phosphoglycerol (n-C12:0) + H2O => Dodecanoate (n-C12:0) + Glycerophosphoglycerol + H+ | cytosol | - | - | -
2-acyl-glycerophospho-ethanolamine acyltransferase (n-C12:0) | 2-Acyl-sn-glycero-3-phosphoethanolamine (n-C12:0) + ATP + Dodecanoate (n-C12:0) => AMP + Phosphatidylethanolamine (didodecanoyl, n-C12:0) + Diphosphate | cytosol | - | k141_31_16 | -
2-acyl-glycerophospho-glycerol acyltransferase (n-C12:0) | 2-Acyl-sn-glycero-3-phosphoglycerol (n-C12:0) + ATP + Dodecanoate (n-C12:0) => AMP + Phosphatidylglycerol (didodecanoyl, n-C12:0) + Diphosphate | cytosol | - | k141_31_16 | -
Glycerophosphodiester phosphodiesterase (Glycerophosphoglycerol) | Glycerophosphoglycerol + H2O => Glycerol 3-phosphate + Glycerol + H+ | cytosol | 3.1.4.46 | k141_39_141 | -
Lysophospholipase L2 (2-acylglycerophosphoglycerol, n-C14:1) | 2-Acyl-sn-glycero-3-phosphoglycerol (n-C14:1) + H2O => Glycerophosphoglycerol + H+ + Tetradecenoate (n-C14:1) | cytosol | - | - | -
2-acyl-glycerophospho-ethanolamine acyltransferase (n-C14:1) | 2-Acyl-sn-glycero-3-phosphoethanolamine (n-C14:1) + ATP + Tetradecenoate (n-C14:1) => AMP + Phosphatidylethanolamine (ditetradec-7-enoyl, n-C14:1) + Diphosphate | cytosol | - | k141_31_16 | -
2-acyl-glycerophospho-glycerol acyltransferase (n-C14:1) | 2-Acyl-sn-glycero-3-phosphoglycerol (n-C14:1) + ATP + Tetradecenoate (n-C14:1) => AMP + Phosphatidylglycerol (ditetradec-7-enoyl, n-C14:1) + Diphosphate | cytosol | - | k141_31_16 | -
Lysophospholipase L2 (2-acylglycerophosphoglycerol, n-C16:1) | 2-Acyl-sn-glycero-3-phosphoglycerol (n-C16:1) + H2O => Glycerophosphoglycerol + H+ + Hexadecenoate (n-C16:1) | cytosol | - | - | -
2-acyl-glycerophospho-ethanolamine acyltransferase (n-C16:1) | 2-Acyl-sn-glycero-3-phosphoethanolamine (n-C16:1) + ATP + Hexadecenoate (n-C16:1) => AMP + Phosphatidylethanolamine (dihexadec-9enoyl, n-C16:1) + Diphosphate | cytosol | - | k141_31_16 | -
2-acyl-glycerophospho-glycerol acyltransferase (n-C16:1) | 2-Acyl-sn-glycero-3-phosphoglycerol (n-C16:1) + ATP + Hexadecenoate (n-C16:1) => AMP + Phosphatidylglycerol (dihexadec-9-enoyl, n-C16:1) + Diphosphate | cytosol | - | k141_31_16 | -
Phosphatidate phosphatase (periplasmic, n-C14:1) | H2O + 1,2-ditetradec-7-enoyl-sn-glycerol 3-phosphate => 1,2-Diacyl-sn-glycerol (ditetradec-7-enoyl, n-C14:1) + Phosphate | periplasm | - | - | -
Phosphatidate phosphatase (periplasmic, n-C16:1) | H2O + 1,2-dihexadec-9-enoyl-sn-glycerol 3-phosphate => 1,2-Diacyl-sn-glycerol (dihexadec-9-enoyl, n-C16:1) + Phosphate | periplasm | - | - | -
Phosphatidylglycerol phosphate phosphatase (periplasm, n-C14:0) | H2O + Phosphatidylglycerophosphate (didodecanoyl, n-C12:0) => Phosphatidylglycerol (didodecanoyl, n-C12:0) + Phosphate | periplasm | 3.1.3.27 | - | -
Phospholipase A1 (phosphatidylglycerol, n-C12:0) (periplasm) | H2O + Phosphatidylglycerol (didodecanoyl, n-C12:0) => 2-Acyl-sn-glycero-3-phosphoglycerol (n-C12:0) + Dodecanoate (n-C12:0) + H+ | periplasm | - | - | -
Phosphatidylglycerol phosphate phosphatase (periplasm, n-C14:0) | H2O + Phosphatidylglycerophosphate (ditetradecanoyl, n-C14:0) => Phosphatidylglycerol (ditetradecanoyl, n-C14:0) + Phosphate | periplasm | - | - | -
Cardiolipin synthase (periplasmic, n-C14:0) | 2 Phosphatidylglycerol (ditetradecanoyl, n-C14:0) <=> Cardiolipin (tetratetradecanoyl, n-C14:0) + Glycerol | periplasm | - | - | -
Cardiolipin hydrolase (periplasm, n-C14:0) | Cardiolipin (tetratetradecanoyl, n-C14:0) + H2O => H+ + 1,2-ditetradecanoyl-sn-glycerol 3-phosphate + Phosphatidylglycerol (ditetradecanoyl, n-C14:0) | periplasm | - | - | -
Phosphatidate phosphatase (periplasmic, n-C14:0) | H2O + 1,2-ditetradecanoyl-sn-glycerol 3-phosphate => 1,2-Diacyl-sn-glycerol (ditetradecanoyl, n-C14:0) + Phosphate | periplasm | - | - | -
Phospholipase A1 (phosphatidylglycerol, n-C14:0) (periplasm) | H2O + Phosphatidylglycerol (ditetradecanoyl, n-C14:0) => 2-Acyl-sn-glycero-3-phosphoglycerol (n-C14:0) + H+ + Tetradecanoate (n-C14:0) | periplasm | - | - | -
Cardiolipin synthase (periplasmic, n-C16:0) | 2 Phosphatidylglycerol (dihexadecanoyl, n-C16:0) <=> Cardiolipin (tetrahexadecanoyl, n-C16:0) + Glycerol | periplasm | - | - | -
Cardiolipin hydrolase (periplasm, n-C16:0) | Cardiolipin (tetrahexadecanoyl, n-C16:0) + H2O => H+ + 1,2-dihexadecanoyl-sn-glycerol 3-phosphate + Phosphatidylglycerol (dihexadecanoyl, n-C16:0) | periplasm | - | - | -
Phosphatidate phosphatase (periplasmic, n-C16:0) | H2O + 1,2-dihexadecanoyl-sn-glycerol 3-phosphate => 1,2-Diacyl-sn-glycerol (dihexadecanoyl, n-C16:0) + Phosphate | periplasm | 3.1.3.4 | - | -
Phospholipase A1 (phosphatidylglycerol, n-C16:0) (periplasm) | H2O + Phosphatidylglycerol (dihexadecanoyl, n-C16:0) => 2-Acyl-sn-glycero-3-phosphoglycerol (n-C16:0) + H+ + Hexadecanoate (n-C16:0) | periplasm | - | - | -
Cardiolipin synthase (periplasmic, n-C18:0) | 2 Phosphatidylglycerol (dioctadecanoyl, n-C18:0) <=> Cardiolipin (tetraoctadecanoyl, n-C18:0) + Glycerol | periplasm | - | - | -
Cardiolipin hydrolase (periplasm, n-C18:0) | Cardiolipin (tetraoctadecanoyl, n-C18:0) + H2O => H+ + 1,2-dioctadecanoyl-sn-glycerol 3-phosphate + Phosphatidylglycerol (dioctadecanoyl, n-C18:0) | periplasm | - | - | -
Phosphatidate phosphatase (periplasmic, n-C18:0) | H2O + 1,2-dioctadecanoyl-sn-glycerol 3-phosphate => 1,2-Diacyl-sn-glycerol (dioctadecanoyl, n-C18:0) + Phosphate | periplasm | - | - | -
Phospholipase A1 (phosphatidylglycerol, n-C18:0) (periplasm) | H2O + Phosphatidylglycerol (dioctadecanoyl, n-C18:0) => 2-Acyl-sn-glycero-3-phosphoglycerol (n-C18:0) + H+ + Octadecanoate (n-C18:0) | periplasm | - | - | -
Cardiolipin synthase (periplasmic, n-C18:1) | 2 Phosphatidylglycerol (dioctadec-11-enoyl, n-C18:1) <=> Cardiolipin (tetraoctadec-11-enoyl, n-C18:1) + Glycerol | periplasm | - | - | -
Cardiolipin hydrolase (periplasm, n-C18:1) | Cardiolipin (tetraoctadec-11-enoyl, n-C18:1) + H2O => H+ + 1,2-dioctadec-11-enoyl-sn-glycerol 3-phosphate + Phosphatidylglycerol (dioctadec-11-enoyl, n-C18:1) | periplasm | - | - | -
Phosphatidate phosphatase (periplasmic, n-C18:1) | H2O + 1,2-dioctadec-11-enoyl-sn-glycerol 3-phosphate => 1,2-Diacyl-sn-glycerol (dioctadec-11-enoyl, n-C18:1) + Phosphate | periplasm | - | - | -
Phospholipase A1 (phosphatidylglycerol, n-C18:1) (periplasm) | H2O + Phosphatidylglycerol (dioctadec-11-enoyl, n-C18:1) => 2-Acyl-sn-glycero-3-phosphoglycerol (n-C18:1) + H+ + Octadecenoate (n-C18:1) | periplasm | - | - | -
Phosphatidylglycerol phosphate phosphatase (periplasm, n-C14:1) | H2O + Phosphatidylglycerophosphate (ditetradec-7-enoyl, n-C14:1) => Phosphatidylglycerol (ditetradec-7-enoyl, n-C14:1) + Phosphate | periplasm | - | - | -
Phospholipase A1 (phosphatidylglycerol, n-C14:1) (periplasm) | H2O + Phosphatidylglycerol (ditetradec-7-enoyl, n-C14:1) => 2-Acyl-sn-glycero-3-phosphoglycerol (n-C14:1) + H+ + Tetradecenoate (n-C14:1) | periplasm | - | - | -
Phosphatidylglycerol phosphate phosphatase (periplasm, n-C16:0) | H2O + Phosphatidylglycerophosphate (dihexadecanoyl, n-C16:0) => Phosphatidylglycerol (dihexadecanoyl, n-C16:0) + Phosphate | periplasm | 3.1.3.27 | - | -
Phosphatidylglycerol phosphate phosphatase (periplasm, n-C16:1) | H2O + Phosphatidylglycerophosphate (dihexadec-9-enoyl, n-C16:1) => Phosphatidylglycerol (dihexadec-9-enoyl, n-C16:1) + Phosphate | periplasm | 3.1.3.27 | - | -
Phospholipase A1 (phosphatidylglycerol, n-C16:1) (periplasm) | H2O + Phosphatidylglycerol (dihexadec-9-enoyl, n-C16:1) => 2-Acyl-sn-glycero-3-phosphoglycerol (n-C16:1) + H+ + Hexadecenoate (n-C16:1) | periplasm | - | - | -
Phosphatidylglycerol phosphate phosphatase (periplasm, n-C18:0) | H2O + Phosphatidylglycerophosphate (dioctadecanoyl, n-C18:0) => Phosphatidylglycerol (dioctadecanoyl, n-C18:0) + Phosphate | periplasm | 3.1.3.27 | - | -
Phosphatidylglycerol phosphate phosphatase (periplasm, n-C18:1) | H2O + Phosphatidylglycerophosphate (dioctadec-11-enoyl, n-C18:1) => Phosphatidylglycerol (dioctadec-11-enoyl, n-C18:1) + Phosphate | periplasm | 3.1.3.27 | - | -
Phospholipase A1 (phosphatidylethanolamine, n-C12:0) (periplasm) | H2O + Phosphatidylethanolamine (didodecanoyl, n-C12:0) => 2-Acyl-sn-glycero-3-phosphoethanolamine (n-C12:0) + Dodecanoate (n-C12:0) + H+ | periplasm | - | - | -
Phospholipase A1 (phosphatidylethanolamine, n-C14:0) (periplasm) | H2O + Phosphatidylethanolamine (ditetradecanoyl, n-C14:0) => 2-Acyl-sn-glycero-3-phosphoethanolamine (n-C14:0) + H+ + Tetradecanoate (n-C14:0) | periplasm | - | - | -
Phospholipase A1 (phosphatidylethanolamine, n-C14:1) (periplasm) | H2O + Phosphatidylethanolamine (ditetradec-7-enoyl, n-C14:1) => 2-Acyl-sn-glycero-3-phosphoethanolamine (n-C14:1) + H+ + Tetradecenoate (n-C14:1) | periplasm | - | - | -
Phospholipase A1 (phosphatidylethanolamine, n-C16:0) (periplasm) | H2O + Phosphatidylethanolamine (dihexadecanoyl, n-C16:0) => 2-Acyl-sn-glycero-3-phosphoethanolamine (n-C16:0) + H+ + Hexadecanoate (n-C16:0) | periplasm | 3.1.1.32 | - | -
Phospholipase A1 (phosphatidylethanolamine, n-C16:1) (periplasm) | H2O + Phosphatidylethanolamine (dihexadec-9enoyl, n-C16:1) => 2-Acyl-sn-glycero-3-phosphoethanolamine (n-C16:1) + H+ + Hexadecenoate (n-C16:1) | periplasm | - | - | -
Phospholipase A1 (phosphatidylethanolamine, n-C18:0) (periplasm) | H2O + Phosphatidylethanolamine (dioctadecanoyl, n-C18:0) => 2-Acyl-sn-glycero-3-phosphoethanolamine (n-C18:0) + H+ + Octadecanoate (n-C18:0) | periplasm | 3.1.1.32 | - | -
Phospholipase A1 (phosphatidylethanolamine, n-C18:1) (periplasm) | H2O + Phosphatidylethanolamine (dioctadec-11-enoyl, n-C18:1) => 2-Acyl-sn-glycero-3-phosphoethanolamine (n-C18:1) + H+ + Octadecenoate (n-C18:1) | periplasm | - | - | -
Phospholipase A2 (phosphatidate, n-C12:0) (periplasm) | H2O + 1,2-didodecanoyl-sn-glycerol 3-phosphate => 1-dodecanoyl-sn-glycerol 3-phosphate + Dodecanoate (n-C12:0) + H+ | periplasm | 3.1.1.4 | - | -
Lysophospholipase L1 (2-acylglycerophosphotidate, n-C12:0) (periplasm) | 1-dodecanoyl-sn-glycerol 3-phosphate + H2O => Dodecanoate (n-C12:0) + Glycerol 3-phosphate + H+ | periplasm | 3.1.1.5 | - | -